One subsystem of Thermoanaerobacter_sp._X514_SEED_model (yw595/SEED), a genome-scale metabolic model of Thermoanaerobacter sp. X514: 28 reactions and 12 genes.

reaction | equation | compartment | EC | gene rule | PMID
ATP:CMP phosphotransferase | ATP + CMP <-> ADP + CDP | cytosol | 2.7.4.14, 2.7.4.25 | peg.1566 | -
ATP:nucleoside-diphosphate phosphatransferase | ATP + CDP <-> ADP + CTP | cytosol | 2.7.4.6 | peg.2173 | -
UTP:ammonia ligase(ADP-forming) | ATP + NH3 + UTP <-> ADP + Phosphate + CTP + 2 H+ | cytosol | 6.3.4.2 | peg.2243 | -
2'-Deoxycytidine 5'-monophosphate phosphohydrolase | H2O + dCMP -> Phosphate + H+ + Deoxycytidine | cytosol | 3.1.3.5 | peg.265 | -
Deoxycytidine aminohydrolase | H2O + H+ + Deoxycytidine -> NH3 + Deoxyuridine | cytosol | 3.5.4.5 | peg.393 | -
ATP:deoxyuridine 5'-phosphotransferase | ATP + Deoxyuridine <-> ADP + dUMP | cytosol | 2.7.1.21 | peg.89 | -
TRDR | NADPH + H+ + trdox <-> NADP + trdrd | cytosol | 1.8.1.9 | (peg.47) or (peg.901) | -
ATP:CMP phosphotransferase | ATP + dCMP <-> ADP + dCDP | cytosol | 2.7.4.14, 2.7.4.25 | peg.1566 | -
ATP:nucleoside-diphosphate phosphatransferase | ATP + dCDP <-> ADP + dCTP | cytosol | 2.7.4.6 | peg.2173 | -
ATP:nucleoside-diphosphate phosphatransferase | ATP + dUDP <-> ADP + dUTP | cytosol | 2.7.4.6 | peg.2173 | -
UMP:pyrophosphate phosphoribosyltransferase | Uracil + PRPP -> PPi + UMP | cytosol | 2.4.2.9 | peg.1777 | -
Uridine 5'-monophosphate phosphohydrolase | H2O + UMP -> Phosphate + H+ + Uridine | cytosol | 3.1.3.5 | peg.265 | -
ATP:uridine 5'-phosphotransferase | ATP + Uridine <-> ADP + UMP | cytosol | 2.7.1.48 | peg.1259 | -
ITP:uridine 5'-phosphotransferase | ITP + Uridine <-> IDP + UMP | cytosol | 2.7.1.48 | peg.1259 | -
ATP:nucleoside-diphosphate phosphatransferase | ATP + IDP <-> ADP + ITP | cytosol | 2.7.4.6 | peg.2173 | -
GTP:uridine 5'-phosphotransferase | GTP + Uridine <-> GDP + UMP | cytosol | 2.7.1.48 | peg.1259 | -
ATP:nucleoside-diphosphate phosphatransferase | ATP + UDP <-> ADP + UTP | cytosol | 2.7.4.6 | peg.2173 | -
UTP:cytidine 5'-phosphotransferase | UTP + Cytidine <-> UDP + CMP | cytosol | 2.7.1.48 | peg.1259 | -
UTP:ammonia ligase(ADP-forming) | H2O + ATP + L-Glutamine + UTP -> ADP + Phosphate + L-Glutamate + CTP + 2 H+ | cytosol | 6.3.4.2 | peg.2243 | -
Cytidine-5'-monophosphate phosphohydrolase | H2O + CMP -> Phosphate + H+ + Cytidine | cytosol | 3.1.3.5 | peg.265 | -
Cytidine:orthophosphate alpha-D-ribosyltransferase | Phosphate + H+ + Cytidine <-> Cytosine + Ribose 1-phosphate | cytosol | 2.4.2.2 | peg.395 | -
GTP:cytidine 5'-phosphotransferase | GTP + Cytidine <-> GDP + CMP | cytosol | 2.7.1.48 | peg.1259 | -
Cytidine aminohydrolase | H2O + H+ + Cytidine -> NH3 + Uridine | cytosol | 3.5.4.5 | peg.393 | -
ATP:cytidine 5'-phosphotransferase | ATP + Cytidine <-> ADP + CMP | cytosol | 2.7.1.48 | peg.1259 | -
ATP:dTMP phosphotransferase | ATP + dTMP <-> ADP + dTDP | cytosol | 2.7.4.9 | peg.52 | -
ATP:nucleoside-diphosphate phosphatransferase | ATP + dTDP <-> ADP + TTP | cytosol | 2.7.4.6 | peg.2173 | -
ATP:thymidine 5'-phosphotransferase | ATP + Thymidine <-> ADP + dTMP | cytosol | 2.7.1.21 | peg.89 | -
Thymidylate 5'-phosphohydrolase | H2O + dTMP -> Phosphate + H+ + Thymidine | cytosol | 3.1.3.5 | peg.265 | -

Genes: peg.395, peg.265, peg.52, peg.1566, peg.2173, peg.1259, peg.89, peg.393, peg.47, peg.901, peg.2243, peg.1777

Subsystem: pyrimidine conversions